Stickland Reaction in an organism or community that the file does not name
Subsystem of CL_bin_17_pep (JianfengLiu1/Biohydrogen_GEMs_iMeta), a genome-scale metabolic model of an organism or community that the file does not name. It holds 5 reactions and 5 genes.
The model file names no subsystems; reactions are grouped by the subsystem or pathway that their identifiers have in BiGG, VMH, KEGG or MetaCyc, so a group may be only a fragment of its pathway.

- (S)-3-Methyl-2-oxopentanoate + CoA + 4 H+ + NAD+ => CO2 + 2-methylbutanoyl-CoA + NADH in the cytosol. OIVD2E, no gene assigned.
- Glycine betaine + Phosphate + Reduced thioredoxin + H+ => Acetyl phosphate + H2O + Trimethylamine + Oxidized thioredoxin in the cytosol. SR5, encoded by CL_bin_17_GM000861 or (CL_bin_17_GM000183 and CL_bin_17_GM000862).
- 3-Methyl-2-oxobutanoate + CoA + Oxidized ferredoxin => CO2 + Reduced ferredoxin + H+ + Isobutyryl-CoA in the cytosol. VOR2bE, encoded by CL_bin_17_GM000004.
- Isobutyryl-CoA + Phosphate => CoA + Isobutanoylphosphate in the cytosol. PIBT, encoded by CL_bin_17_GM000026.
- ADP + H+ + Isobutanoylphosphate => ATP + Isobutyric acid in the cytosol. SR3, no gene assigned.

Genes: CL_bin_17_GM000026, CL_bin_17_GM000861, CL_bin_17_GM000183, CL_bin_17_GM000862, CL_bin_17_GM000004